Phosphatidylcholine Biosynthesis PC(16:0/24:1(15Z)) (SMP0086840, PW087859)

Organism: Rattus norvegicus
Category: Metabolite Pathway / Metabolic
Propagated by homology from PW015202

Description:
Phosphatidylcholines (PC) are a class of phospholipids that incorporate a phosphocholine headgroup into a diacylglycerol backbone. They are the most abundant phospholipid in eukaryotic cell membranes and has both structural and signalling roles. In eukaryotes, there exist two phosphatidylcholine biosynthesis pathways: the Kennedy pathway and the methylation pathway. The Kennedy pathway begins with the direct phosphorylation of free choline into phosphocholine followed by conversion into CDP-choline and subsequently phosphatidylcholine. It is the major synthesis route in animals. The methylation pathway involves the 3 successive methylations of phosphatidylethanolamine to form phosphatidylcholine. The first reaction of the Kennedy pathway involves the cytosol-localized enzyme choline/ethanolamine kinase catalyzing the conversion of choline into phosphocholine. Second, choline-phosphate cytidylyltransferase, localized to the endoplasmic reticulum membrane, catalyzes the conversion of phosphocholine to CDP-choline. Last, choline/ethanolaminephosphotransferase catalyzes phosphatidylcholine biosynthesis from CDP-choline. It requires either magnesium or manganese ions as cofactors. A parallel Kennedy pathway forms phosphatidylethanolamine from ethanolamine - the only difference being a different enzyme, ethanolamine-phosphate cytidylyltransferase, catalyzing the second step. Phosphatidylethanolamine is also synthesized from phosphatidylserine in the mitochondrial membrane by phosphatidylserine decarboxylase. Phosphatidylethanolamine funnels into the methylation pathway in which phosphatidylethanolamine N-methyltransferase (PEMT) then catalyzes three sequential N-methylation steps to convert phosphatidylethanolamine to phosphatidylcholine. PEMT uses S-adenosyl-L-methionine as a methyl donor.

Reactions:
1. Ethanolamine + Adenosine triphosphate => Adenosine diphosphate + Hydrogen Ion + O-Phosphoethanolamine; enzyme: Choline/ethanolamine kinase (Chka); EC 2.7.1.82
2. Cytidine triphosphate + O-Phosphoethanolamine => CDP-Ethanolamine + Pyrophosphate; enzyme: Ethanolamine-phosphate cytidylyltransferase (Pcyt2); EC 2.7.7.14
3. CDP-Ethanolamine + DG(16:0/24:1(15Z)/0:0) => Cytidine monophosphate + PE(16:0/24:1(15Z)); enzyme: Cholinephosphotransferase 1 (Chpt1)
4. Transport: PE(16:0/24:1(15Z)) [Endoplasmic Reticulum Membrane] => PE(16:0/24:1(15Z)) [Mitochondrial membrane]
5. Transport: PE(16:0/24:1(15Z)) [Mitochondrial Inner Membrane] => PE(16:0/24:1(15Z)) [Mitochondrial membrane]
6. PE(16:0/24:1(15Z)) + S-Adenosylmethionine => S-Adenosylhomocysteine + PE-NMe(16:0/24:1(15Z)); enzyme: Phosphatidylethanolamine N-methyltransferase (Pemt)
7. PE-NMe(16:0/24:1(15Z)) + S-Adenosylmethionine => S-Adenosylhomocysteine + PE-NMe2(16:0/24:1(15Z)); enzyme: Phosphatidylethanolamine N-methyltransferase (Pemt); EC 2.1.1.71
8. PE-NMe2(16:0/24:1(15Z)) + S-Adenosylmethionine => S-Adenosylhomocysteine + PC(16:0/24:1(15Z)); enzyme: Phosphatidylethanolamine N-methyltransferase (Pemt); EC 2.1.1.71
9. Transport: PC(16:0/24:1(15Z)) [Endoplasmic Reticulum Membrane] => PC(16:0/24:1(15Z)) [Mitochondrial membrane]
10. PS(16:0/24:1(15Z)) => PE(16:0/24:1(15Z)) + Carbon dioxide; enzyme: Phosphatidylserine decarboxylase proenzyme, mitochondrial (Pisd)
11. Choline + Adenosine triphosphate => Adenosine diphosphate + Phosphorylcholine; enzyme: Choline/ethanolamine kinase (Chka)
12. Cytidine triphosphate + Phosphorylcholine => CDP-Choline + Pyrophosphate; enzyme: Choline-phosphate cytidylyltransferase (Pcyt1a); EC 2.7.7.15
13. DG(16:0/24:1(15Z)/0:0) + CDP-Choline => Cytidine monophosphate + Hydrogen Ion + PC(16:0/24:1(15Z)); enzyme: Cholinephosphotransferase 1 (Chpt1)

Proteins:
Phosphatidylethanolamine N-methyltransferase (Pemt, Q08388); Phosphatidylserine decarboxylase proenzyme, mitochondrial (Pisd, D3ZAW2); Choline-phosphate cytidylyltransferase A (Pcyt1a, P19836); Ethanolamine-phosphate cytidylyltransferase (Pcyt2, O88637); Choline kinase alpha (Chka, Q01134); Cholinephosphotransferase 1 (Chpt1, Q66H21)

Metabolites:
Adenosine diphosphate; Adenosine triphosphate; CDP-Choline; CDP-Ethanolamine; Carbon dioxide; Choline; Cytidine monophosphate; Cytidine triphosphate; DG(16:0/24:1(15Z)/0:0); Ethanolamine; Hydrogen Ion; O-Phosphoethanolamine; PC(16:0/24:1(15Z)); PE(16:0/24:1(15Z)); PE-NMe(16:0/24:1(15Z)); PE-NMe2(16:0/24:1(15Z)); PS(16:0/24:1(15Z)); Phosphorylcholine; Pyrophosphate; S-Adenosylhomocysteine; S-Adenosylmethionine

References:
PMID 10493918, PMID 15489334, PMID 22673903, PMID 2166941, PMID 8381041